iNpar (maureencarey/paradigm): Sphingolipid metabolism
Organism: an organism or community that the file does not name
3 reactions and 2 genes.
The model file names no subsystems; reactions are grouped by the subsystem or pathway that their identifiers have in BiGG, VMH, KEGG or MetaCyc, so a group may be only a fragment of its pathway.

1. Serine C palmitoyltransferase, EC 2.3.1.50
   H+ + Palmitoyl-CoA (n-C16:0CoA) + L-Serine → 3 Dehydrosphinganine + CO2 + CoA  (cytoplasm)

2. 3 Dehydrosphinganine reductase, EC 1.1.1.102
   3 Dehydrosphinganine + H+ + NADPH → NADP+ + Sphinganine  (cytoplasm)
   Genes: NEPG_00822

3. S-Adenosyl-L-methionine:phosphodimethylethanolamine N-methyltransferase Glycerophospholipid metabolism EC:2.1.1.103
   Phosphodimethylethanolamine + S-Adenosyl-L-methionine → S-Adenosyl-L-homocysteine + Choline phosphate  (cytoplasm)
   Genes: NEPG_01801